One subsystem of 16bestgem Thalassiosira pseudonana, a genome-scale metabolic model of Thalassiosira pseudonana: 12 reactions and 72 genes.

1. enolase
   2-phospho-D-glycerate <-> phosphoenolpyruvate + H2O  (cytosol)
   Genes: (THAPSDRAFT_40391) or (THAPSDRAFT_40771) or (THAPSDRAFT_40391 and THAPSDRAFT_40771) or (THAPS_35684)

2. pyruvate kinase
   H+ + phosphoenolpyruvate + ADP -> pyruvate + ATP  (cytosol)
   Genes: (THAPSDRAFT_4875) or (THAPSDRAFT_24770) or (THAPSDRAFT_31810) or (THAPSDRAFT_22345 and THAPSDRAFT_40393) or (THAPSDRAFT_31810 and THAPSDRAFT_264583) or (THAPSDRAFT_264583) or (THAPSDRAFT_11739) or (THAPSDRAFT_22345) or (THAPSDRAFT_40393)

3. phosphoenol pyruvate synthase
   H2O + pyruvate + ATP <-> 2 H+ + phosphate + phosphoenolpyruvate + AMP  (cytosol)
   Genes: THAPSDRAFT_23810

4. phosphoglycerate mutase
   2-phospho-D-glycerate <-> 3-phospho-D-glycerate  (cytosol)
   Genes: (THAPSDRAFT_263397) or (THAPSDRAFT_17651) or (THAPSDRAFT_9258 and THAPSDRAFT_9261) or (THAPSDRAFT_27850) or (THAPSDRAFT_28350) or (THAPSDRAFT_263035) or (THAPSDRAFT_264296) or (THAPSDRAFT_2595) or (THAPSDRAFT_11225) or (THAPSDRAFT_263035 and THAPSDRAFT_17651) or (THAPSDRAFT_263425) or (THAPSDRAFT_2376) or (THAPSDRAFT_1302) or (THAPSDRAFT_5573)

5. phosphoglycerate kinase
   3-phospho-D-glycerate + ATP <-> 3-phospho-D-glyceroyl phosphate + ADP  (cytosol)
   Genes: (THAPS_270304 and THAPSDRAFT_42577) or (THAPSDRAFT_262229) or (THAPSDRAFT_33718) or (THAPSDRAFT_36964) or (THAPSDRAFT_39901) or (THAPSDRAFT_25116) or (THAPSDRAFT_35810 and THAPSDRAFT_bd1689 and THAPSDRAFT_264341) or (THAPSDRAFT_263036) or (THAPSDRAFT_269057)

6. glyceraldehyde-3-phosphate dehydrogenase precursor
   D-glyceraldehyde 3-phosphate + phosphate + NAD+ <-> H+ + 3-phospho-D-glyceroyl phosphate + NADH  (cytosol)
   Genes: (THAPSDRAFT_28239) or (THAPSDRAFT_34018) or (THAPSDRAFT_35816) or (THAPSDRAFT_31383) or (THAPSDRAFT_28241) or (THAPSDRAFT_28334) or (THAPS_30380) or (THAPS_7229) or (THAPS_7229 and THAPSDRAFT_40958) or (THAPSDRAFT_28241 and THAPSDRAFT_28239)

7. phosphoglycerate mutase
   2-phospho-D-glycerate <-> 3-phospho-D-glycerate  (cytosol)
   Genes: (THAPSDRAFT_28350) or (THAPSDRAFT_27850) or (THAPSDRAFT_263035 and THAPSDRAFT_17651) or (THAPSDRAFT_17735) or (THAPSDRAFT_5573) or (THAPSDRAFT_263397) or (THAPSDRAFT_17651) or (THAPSDRAFT_9258 and THAPSDRAFT_9261) or (THAPSDRAFT_11225) or (THAPSDRAFT_263035) or (THAPSDRAFT_1302) or (THAPSDRAFT_263036) or (THAPSDRAFT_264296)

8. glucose-6-phosphate isomerase
   α-D-glucose 6-phosphate <-> β-D-fructofuranose 6-phosphate  (cytosol)
   Genes: (THAPSDRAFT_270301 and THAPSDRAFT_38266) or (THAPSDRAFT_39973 and THAPSDRAFT_270302) or (THAPSDRAFT_39973 and THAPSDRAFT_270301 and THAPSDRAFT_270302 and THAPSDRAFT_38266) or (THAPSDRAFT_270302) or (THAPSDRAFT_38266) or (THAPSDRAFT_39973) or (THAPS_263111) or (THAPSDRAFT_270301)

9. phosphofructokinase
   ATP + β-D-fructofuranose 6-phosphate -> H+ + ADP + β-D-fructofuranose 1,6-bisphosphate  (cytosol)
   Genes: (THAPSDRAFT_31232) or (THAPSDRAFT_20804 and THAPSDRAFT_6605) or (THAPSDRAFT_22213)

10. fructose-bisphosphate aldolase
   β-D-fructofuranose 1,6-bisphosphate <-> D-glyceraldehyde 3-phosphate + glycerone phosphate  (cytosol)
   Genes: (THAPSDRAFT_19099) or (THAPSDRAFT_270396) or (THAPSDRAFT_9617) or (THAPSDRAFT_270288) or (THAPSDRAFT_22768) or (THAPSDRAFT_270396 and THAPSDRAFT_270288 and THAPSDRAFT_21748) or (THAPSDRAFT_10142) or (THAPSDRAFT_11761) or (THAPSDRAFT_21748) or (THAPSDRAFT_32736)

11. triosephosphate isomerase/glyceraldehyde-3-phosphate dehydrogenase precursor
   D-glyceraldehyde 3-phosphate <-> glycerone phosphate  (cytosol)
   Genes: (THAPSDRAFT_36462) or (THAPS_30380) or (THAPSDRAFT_28239) or (THAPSDRAFT_40958) or (THAPS_7229) or (THAPS_7229 and THAPSDRAFT_40958) or (THAPSDRAFT_39901)

12. D-fructose 1,6-diphosphatase
   β-D-fructofuranose 1,6-bisphosphate + H2O -> β-D-fructofuranose 6-phosphate + phosphate  (cytosol)
   Genes: (THAPS_25437) or (THAPSDRAFT_256250) or (THAPSDRAFT_5601) or (THAPS_6942) or (THAPSDRAFT_270391) or (THAPS_25437 and THAPSDRAFT_5601) or (THAPSDRAFT_3415)

Genes: THAPSDRAFT_40391, THAPSDRAFT_40771, THAPS_35684, THAPSDRAFT_263397, THAPSDRAFT_17651, THAPSDRAFT_9258, THAPSDRAFT_9261, THAPSDRAFT_27850, THAPSDRAFT_28350, THAPSDRAFT_263035, THAPSDRAFT_264296, THAPSDRAFT_2595, THAPSDRAFT_11225, THAPSDRAFT_263425, THAPSDRAFT_2376, THAPSDRAFT_1302, THAPSDRAFT_5573, THAPSDRAFT_31232, THAPSDRAFT_20804, THAPSDRAFT_6605, THAPSDRAFT_22213, THAPSDRAFT_19099, THAPSDRAFT_270396, THAPSDRAFT_9617, THAPSDRAFT_270288, THAPSDRAFT_22768, THAPSDRAFT_21748, THAPSDRAFT_10142, THAPSDRAFT_11761, THAPSDRAFT_32736, THAPS_25437, THAPSDRAFT_256250, THAPSDRAFT_5601, THAPS_6942, THAPSDRAFT_270391, THAPSDRAFT_3415, THAPSDRAFT_28239, THAPSDRAFT_34018, THAPSDRAFT_35816, THAPSDRAFT_31383, THAPSDRAFT_28241, THAPSDRAFT_28334, THAPS_30380, THAPS_7229, THAPSDRAFT_40958, THAPSDRAFT_4875, THAPSDRAFT_24770, THAPSDRAFT_31810, THAPSDRAFT_22345, THAPSDRAFT_40393, THAPSDRAFT_264583, THAPSDRAFT_11739, THAPSDRAFT_23810, THAPSDRAFT_270301, THAPSDRAFT_38266, THAPSDRAFT_39973, THAPSDRAFT_270302, THAPS_263111, THAPS_270304, THAPSDRAFT_42577, THAPSDRAFT_262229, THAPSDRAFT_33718, THAPSDRAFT_36964, THAPSDRAFT_39901, THAPSDRAFT_25116, THAPSDRAFT_35810, THAPSDRAFT_bd1689, THAPSDRAFT_264341, THAPSDRAFT_263036, THAPSDRAFT_269057, THAPSDRAFT_17735, THAPSDRAFT_36462

Subsystem: glycolysis I (from glucose 6-phosphate)